Metabolic pathways - Rhizobium indicum (part 4 of 10)
KEGG pathway rii01100
Organism: Rhizobium indicum (Prokaryotes > Bacteria > Alphaproteobacteria > Rhizobium)
The steps and any description are KEGG's general ones. This genome's genes are matched to them by orthology.

## beta-Oxidation (module M00087, partly present)
12) 3-Oxododecanoyl-CoA <=> Decanoyl-CoA + Acetyl-CoA. Reaction R04742. No gene is listed for this step.
13) Decanoyl-CoA <=> trans-Dec-2-enoyl-CoA. Decanoyl-CoA + FAD <=> trans-Dec-2-enoyl-CoA + FADH2 (R04754, EC 1.3.8.7). Catalysed by acyl-CoA dehydrogenase: FFM53_014015, FFM53_035775.
14) trans-Dec-2-enoyl-CoA <=> (S)-Hydroxydecanoyl-CoA. (S)-Hydroxydecanoyl-CoA <=> trans-Dec-2-enoyl-CoA + H2O (R04744, EC 4.2.1.17). Catalysed by enoyl-CoA hydratase: FFM53_011400; 3-hydroxyacyl-CoA dehydrogenase / enoyl-CoA hydratase / 3-hydroxybutyryl-CoA epimerase: FFM53_010235.
15) (S)-Hydroxydecanoyl-CoA <=> 3-Oxodecanoyl-CoA. Reaction R04743. No gene is listed for this step.
16) 3-Oxodecanoyl-CoA <=> Octanoyl-CoA + Acetyl-CoA. Reaction R03778. No gene is listed for this step.
17) Octanoyl-CoA <=> trans-Oct-2-enoyl-CoA. Octanoyl-CoA + FAD <=> trans-Oct-2-enoyl-CoA + FADH2 (R03777, EC 1.3.8.7). Catalysed by acyl-CoA dehydrogenase: FFM53_014015, FFM53_035775.
18) trans-Oct-2-enoyl-CoA <=> (S)-3-Hydroxyoctanoyl-CoA. (S)-3-Hydroxyoctanoyl-CoA <=> trans-Oct-2-enoyl-CoA + H2O (R04746, EC 4.2.1.17). Catalysed by enoyl-CoA hydratase: FFM53_011400; 3-hydroxyacyl-CoA dehydrogenase / enoyl-CoA hydratase / 3-hydroxybutyryl-CoA epimerase: FFM53_010235.
19) (S)-3-Hydroxyoctanoyl-CoA <=> 3-Oxooctanoyl-CoA. (S)-3-Hydroxyoctanoyl-CoA + NAD+ <=> 3-Oxooctanoyl-CoA + NADH + H+ (R04745, EC 1.1.1.35). Catalysed by 3-hydroxyacyl-CoA dehydrogenase / enoyl-CoA hydratase / 3-hydroxybutyryl-CoA epimerase: FFM53_010235.
20) 3-Oxooctanoyl-CoA <=> Hexanoyl-CoA + Acetyl-CoA. Reaction R04747. No gene is listed for this step.
21) Hexanoyl-CoA <=> trans-Hex-2-enoyl-CoA. Hexanoyl-CoA + FAD <=> trans-Hex-2-enoyl-CoA + FADH2 (R04751, EC 1.3.8.1, 1.3.8.7). Catalysed by butyryl-CoA dehydrogenase: FFM53_035445; acyl-CoA dehydrogenase: FFM53_014015, FFM53_035775.
22) trans-Hex-2-enoyl-CoA <=> (S)-Hydroxyhexanoyl-CoA. (S)-Hydroxyhexanoyl-CoA <=> trans-Hex-2-enoyl-CoA + H2O (R04749, EC 4.2.1.17). Catalysed by enoyl-CoA hydratase: FFM53_011400; 3-hydroxyacyl-CoA dehydrogenase / enoyl-CoA hydratase / 3-hydroxybutyryl-CoA epimerase: FFM53_010235.
23) (S)-Hydroxyhexanoyl-CoA <=> 3-Oxohexanoyl-CoA. (S)-Hydroxyhexanoyl-CoA + NAD+ <=> 3-Oxohexanoyl-CoA + NADH + H+ (R04748, EC 1.1.1.35). Catalysed by 3-hydroxyacyl-CoA dehydrogenase / enoyl-CoA hydratase / 3-hydroxybutyryl-CoA epimerase: FFM53_010235.
24) 3-Oxohexanoyl-CoA <=> Butanoyl-CoA + Acetyl-CoA. Acetyl-CoA + Butanoyl-CoA <=> CoA + 3-Oxohexanoyl-CoA (R01177, EC 2.3.1.9). Catalysed by acetyl-CoA C-acetyltransferase: FFM53_010245, FFM53_013885, FFM53_024735, FFM53_035440.
25) Butanoyl-CoA <=> Crotonoyl-CoA. Butanoyl-CoA + FAD <=> FADH2 + Crotonoyl-CoA (R01175, EC 1.3.8.1, 1.3.8.7). Catalysed by butyryl-CoA dehydrogenase: FFM53_035445; acyl-CoA dehydrogenase: FFM53_014015, FFM53_035775.
26) Crotonoyl-CoA <=> (S)-3-Hydroxybutanoyl-CoA. (S)-3-Hydroxybutanoyl-CoA <=> Crotonoyl-CoA + H2O (R03026, EC 4.2.1.150, 4.2.1.17). Catalysed by enoyl-CoA hydratase: FFM53_011400; short-chain-enoyl-CoA hydratase: FFM53_003655, FFM53_025980; 3-hydroxyacyl-CoA dehydrogenase / enoyl-CoA hydratase / 3-hydroxybutyryl-CoA epimerase: FFM53_010235.
27) (S)-3-Hydroxybutanoyl-CoA <=> Acetoacetyl-CoA. (S)-3-Hydroxybutanoyl-CoA + NAD+ <=> Acetoacetyl-CoA + NADH + H+ (R01975, EC 1.1.1.35). Catalysed by 3-hydroxyacyl-CoA dehydrogenase / enoyl-CoA hydratase / 3-hydroxybutyryl-CoA epimerase: FFM53_010235.
28) Acetoacetyl-CoA <=> Acetyl-CoA. 2 Acetyl-CoA <=> CoA + Acetoacetyl-CoA (R00238, EC 2.3.1.9). Catalysed by acetyl-CoA C-acetyltransferase: FFM53_010245, FFM53_013885, FFM53_024735, FFM53_035440.

## Cobalamin biosynthesis, anaerobic, uroporphyrinogen III => sirohydrochlorin => cobyrinate a,c-diamide (module M00924, partly present)
1) Uroporphyrinogen III <=> Precorrin 2. Reaction R03194 (cobA), as in step 1 of module M00925.
2) Precorrin 2 <=> Sirohydrochlorin. Precorrin 2 + NAD+ <=> Sirohydrochlorin + NADH + H+ (R03947, EC 1.3.1.76). Catalysed by uroporphyrin-III C-methyltransferase / precorrin-2 dehydrogenase / sirohydrochlorin ferrochelatase: cobA.
3) Sirohydrochlorin <=> Cobalt-sirohydrochlorin. Reaction R05807. No gene is listed for this step.
4) Cobalt-sirohydrochlorin <=> Cobalt-factor III. Cobalt-sirohydrochlorin + S-Adenosyl-L-methionine <=> Cobalt-factor III + S-Adenosyl-L-homocysteine (R05808, EC 2.1.1.151). Catalysed by precorrin-2/cobalt-factor-2 C20-methyltransferase: FFM53_030960.
5) Cobalt-factor III <=> Cobalt-precorrin 4. S-Adenosyl-L-methionine + Cobalt-factor III + Reduced acceptor <=> S-Adenosyl-L-homocysteine + Cobalt-precorrin 4 + Acceptor (R11580, EC 2.1.1.272). Catalysed by precorrin-3B C17-methyltransferase / cobalt-factor III methyltransferase: FFM53_030955.
6) Cobalt-precorrin 4 <=> Cobalt-precorrin 5A. Cobalt-precorrin 4 + S-Adenosyl-L-methionine <=> Cobalt-precorrin 5A + S-Adenosyl-L-homocysteine (R05810, EC 2.1.1.271). Catalysed by precorrin-4/cobalt-precorrin-4 C11-methyltransferase: cobM.
7) Cobalt-precorrin 5A <=> Cobalt-precorrin 5B. Cobalt-precorrin 5A + H2O <=> Cobalt-precorrin 5B + Acetaldehyde (R07772, EC 3.7.1.12). Catalysed by cobalt-precorrin 5A hydrolase: FFM53_023875.
8) Cobalt-precorrin 5B <=> Cobalt-precorrin 6. Reaction R07773. No gene is listed for this step.
9) Cobalt-precorrin 6 <=> Cobalt-dihydro-precorrin 6. Cobalt-precorrin 6 + NADH + H+ <=> Cobalt-dihydro-precorrin 6 + NAD+ (R05812, EC 1.3.1.106). Catalysed by precorrin-6A/cobalt-precorrin-6A reductase: FFM53_030950.
10) Cobalt-dihydro-precorrin 6 <=> Cobalt-precorrin 7. Cobalt-dihydro-precorrin 6 + S-Adenosyl-L-methionine <=> Cobalt-precorrin 7 + S-Adenosyl-L-homocysteine + CO2 (R07774, EC 2.1.1.196). Catalysed by precorrin-6B C5,15-methyltransferase / cobalt-precorrin-6B C5,C15-methyltransferase: cbiE.
11) Cobalt-precorrin 7 <=> Cobalt-precorrin 8. Cobalt-precorrin 7 + S-Adenosyl-L-methionine <=> Cobalt-precorrin 8 + S-Adenosyl-L-homocysteine (R07775, EC 2.1.1.289). Catalysed by precorrin-6B C5,15-methyltransferase / cobalt-precorrin-6B C5,C15-methyltransferase: cbiE.
12) Cobalt-precorrin 8 <=> Cobyrinate (R05814, EC 5.4.99.60). Catalysed by precorrin-8X/cobalt-precorrin-8 methylmutase: FFM53_030965.
13) Cobyrinate <=> Cob(II)yrinate a,c diamide. Cobyrinate + 2 L-Glutamine + 2 ATP + 2 H2O <=> Cob(II)yrinate a,c diamide + 2 L-Glutamate + 2 ADP + 2 Orthophosphate (R05815, EC 6.3.5.11). Catalysed by cobyrinic acid a,c-diamide synthase: FFM53_023890.

## Reductive citrate cycle (Arnon-Buchanan cycle) (module M00173, partly present)
1) Acetyl-CoA <=> Pyruvate. Reaction R01196 or R10866. No gene is listed for this step.
2) Pyruvate <=> Phosphoenolpyruvate. Reaction R00206 (FFM53_007810), as in step 2 of module M00169.
3) Phosphoenolpyruvate <=> Oxaloacetate. Orthophosphate + Oxaloacetate <=> H2O + Phosphoenolpyruvate + CO2 (R00345, EC 4.1.1.31). Catalysed by phosphoenolpyruvate carboxylase: ppc (FFM53_034550).
* Alternative to steps 2-3: Pyruvate <=> Oxaloacetate. ATP + Pyruvate + HCO3- <=> ADP + Orthophosphate + Oxaloacetate (R00344, EC 6.4.1.1). Catalysed by pyruvate carboxylase: pyc (FFM53_013800).
4) Oxaloacetate <=> (S)-Malate. Reaction R00342 (mdh), as in step 10 of module M00009.
5) (S)-Malate <=> Fumarate. Reaction R01082 (FFM53_000045, fumC), as in step 9 of module M00009.
6) Fumarate <=> Succinate. Reaction R02164 (FFM53_014800, FFM53_014805, sdhC, sdhD), as in step 8 of module M00009.
7) Succinate <=> Succinyl-CoA. Reaction R00405 (sucD, sucC), as in step 7 of module M00009.
8) Succinyl-CoA <=> 2-Oxoglutarate. Reaction R01197. No gene is listed for this step.
9) 2-Oxoglutarate <=> Isocitrate. Reaction R00267 (FFM53_000375), as in step 3 of module M00009.
10) Isocitrate <=> cis-Aconitate. Reaction R01900 (acnA), as in step 2 of module M00009.
11) cis-Aconitate <=> Citrate. Reaction R01325 (acnA), as in step 2 of module M00009.
12) Citrate <=> (3S)-Citryl-CoA. Reaction R01322. No gene is listed for this step.
13) (3S)-Citryl-CoA <=> Oxaloacetate + Acetyl-CoA. Reaction R00354. No gene is listed for this step.

## Reductive pentose phosphate cycle (Calvin cycle) (module M00165, partly present)
1) CO2 + D-Ribulose 1,5-bisphosphate <=> 3-Phospho-D-glycerate. Reaction R00024. No gene is listed for this step.
2) 3-Phospho-D-glycerate <=> 3-Phospho-D-glyceroyl phosphate. Reaction R01512 (FFM53_017155), as in step 3 of module M00002.
3) 3-Phospho-D-glyceroyl phosphate <=> D-Glyceraldehyde 3-phosphate. Reaction R01061 (gap), as in step 2 of module M00002.
4) D-Glyceraldehyde 3-phosphate <=> Glycerone phosphate. Reaction R01015 (FFM53_001020), as in step 1 of module M00002.
5) D-Glyceraldehyde 3-phosphate + Glycerone phosphate <=> D-Fructose 1,6-bisphosphate. D-Fructose 1,6-bisphosphate <=> Glycerone phosphate + D-Glyceraldehyde 3-phosphate (R01068, EC 4.1.2.13). Catalysed by fructose-bisphosphate aldolase, class I: FFM53_017150; fructose-bisphosphate aldolase, class II: FFM53_025770; fructose-bisphosphate aldolase, class I: FFM53_009955, FFM53_026090.
6) D-Fructose 1,6-bisphosphate <=> D-Fructose 6-phosphate. Reaction R00762. No gene is listed for this step.
7) D-Fructose 6-phosphate + D-Glyceraldehyde 3-phosphate <=> D-Erythrose 4-phosphate + D-Xylulose 5-phosphate. Reaction R01067 (tkt, FFM53_024425, FFM53_024430), as in step 8 of module M00004.
8) D-Erythrose 4-phosphate + Glycerone phosphate <=> Sedoheptulose 1,7-bisphosphate. Sedoheptulose 1,7-bisphosphate <=> Glycerone phosphate + D-Erythrose 4-phosphate (R01829, EC 4.1.2.13). Catalysed by fructose-bisphosphate aldolase, class I: FFM53_017150; fructose-bisphosphate aldolase, class II: FFM53_025770; fructose-bisphosphate aldolase, class I: FFM53_009955, FFM53_026090.
9) From the product of step 7: D-Erythrose 4-phosphate + D-Fructose 6-phosphate <=> Sedoheptulose 7-phosphate + D-Glyceraldehyde 3-phosphate. Reaction R08575 (tal, fsa), as in step 7 of module M00004.
10) From the product of step 8: Sedoheptulose 1,7-bisphosphate <=> Sedoheptulose 7-phosphate. Reaction R01845. No gene is listed for this step.
11) Sedoheptulose 7-phosphate + D-Glyceraldehyde 3-phosphate <=> D-Ribose 5-phosphate + D-Xylulose 5-phosphate. Reaction R01641 (tkt, FFM53_024425, FFM53_024430), as in step 6 of module M00004.
12) D-Ribose 5-phosphate <=> D-Ribulose 5-phosphate. Reaction R01056 (rpiA, rpiB), as in step 5 of module M00004.
13) From the product of step 11: D-Xylulose 5-phosphate <=> D-Ribulose 5-phosphate. Reaction R01529 (FFM53_000575, FFM53_026060), as in step 4 of module M00004.
14) D-Ribulose 5-phosphate <=> D-Ribulose 1,5-bisphosphate. Reaction R01523. No gene is listed for this step.

## Heme biosynthesis, plants and bacteria, glutamate => heme (module M00121, partly present)
1) L-Glutamate <=> L-Glutamyl-tRNA(Glu). tRNA(Glu) + L-Glutamate + ATP <=> L-Glutamyl-tRNA(Glu) + Diphosphate + AMP (R05578, EC 6.1.1.17). Catalysed by glutamyl-tRNA synthetase: FFM53_016255.
2) L-Glutamyl-tRNA(Glu) <=> (S)-4-Amino-5-oxopentanoate. Reaction R04109. No gene is listed for this step.
3) (S)-4-Amino-5-oxopentanoate <=> 5-Aminolevulinate. 5-Aminolevulinate <=> (S)-4-Amino-5-oxopentanoate (R02272, EC 5.4.3.8). Catalysed by glutamate-1-semialdehyde 2,1-aminomutase: FFM53_014635, FFM53_027770.
4) 5-Aminolevulinate <=> Porphobilinogen. 2 5-Aminolevulinate <=> Porphobilinogen + 2 H2O (R00036, EC 4.2.1.24). Catalysed by porphobilinogen synthase: hemB (FFM53_004920).
5) Porphobilinogen <=> Hydroxymethylbilane. 4 Porphobilinogen + H2O <=> Hydroxymethylbilane + 4 Ammonia (R00084, EC 2.5.1.61). Catalysed by hydroxymethylbilane synthase: hemC (FFM53_014545).
6) Hydroxymethylbilane <=> Uroporphyrinogen III. Hydroxymethylbilane <=> Uroporphyrinogen III + H2O (R03165, EC 4.2.1.75). Catalysed by uroporphyrinogen-III synthase: FFM53_014540.
7) Uroporphyrinogen III <=> Coproporphyrinogen III. Uroporphyrinogen III <=> Coproporphyrinogen III + 4 CO2 (R03197, EC 4.1.1.37). Catalysed by uroporphyrinogen decarboxylase: FFM53_013325.
8) Coproporphyrinogen III <=> Protoporphyrinogen IX. Coproporphyrinogen III + Oxygen <=> Protoporphyrinogen IX + 2 CO2 + 2 H2O (R03220, EC 1.3.3.3). Catalysed by coproporphyrinogen III oxidase: hemF (FFM53_019600).
9) Protoporphyrinogen IX <=> Protoporphyrin. Protoporphyrinogen IX + 3 Acceptor <=> Protoporphyrin + 3 Reduced acceptor (R12605, EC 1.3.99.-). Catalysed by protoporphyrinogen IX oxidase: hemJ (FFM53_013330).
10) Protoporphyrin <=> Heme. Protoporphyrin + Fe2+ <=> Heme + 2 H+ (R00310, EC 4.98.1.1). Catalysed by protoporphyrin/coproporphyrin ferrochelatase: FFM53_016815.

## Cobalamin biosynthesis, cobyrinate a,c-diamide => cobalamin (module M00122, partly present)
1) Cob(II)yrinate a,c diamide <=> Adenosyl cobyrinate a,c diamide. 2 ATP + 2 Cob(II)yrinate a,c diamide + [Reduced NADPH---hemoprotein reductase] <=> 2 Triphosphate + 2 Adenosyl cobyrinate a,c diamide + [Oxidized NADPH---hemoprotein reductase] (R12184, EC 2.5.1.17). Catalysed by cob(I)alamin adenosyltransferase: FFM53_015465; cob(I)alamin adenosyltransferase: cobO (FFM53_023855).
2) Adenosyl cobyrinate a,c diamide <=> Adenosyl cobyrinate hexaamide. Adenosyl cobyrinate a,c diamide + 4 L-Glutamine + 4 ATP + 4 H2O <=> Adenosyl cobyrinate hexaamide + 4 L-Glutamate + 4 Orthophosphate + 4 ADP (R05225, EC 6.3.5.10). Catalysed by adenosylcobyric acid synthase: FFM53_023790.
3) Adenosyl cobyrinate hexaamide <=> Adenosyl cobinamide. ATP + Adenosyl cobyrinate hexaamide + (R)-1-Aminopropan-2-ol <=> ADP + Orthophosphate + Adenosyl cobinamide (R07302, EC 6.3.1.10). Catalysed by cobalamin biosynthesis protein CobC: FFM53_023895; adenosylcobinamide-phosphate synthase: FFM53_023900.
4) Adenosyl cobinamide <=> Adenosyl cobinamide phosphate. Adenosyl cobinamide + ATP <=> Adenosyl cobinamide phosphate + ADP (R05221, EC 2.7.1.156). Catalysed by adenosylcobinamide kinase / adenosylcobinamide-phosphate guanylyltransferase: cobU (FFM53_023840). Alternatively: Adenosyl cobinamide + GTP <=> Adenosyl cobinamide phosphate + GDP (R06558, EC 2.7.1.156). Catalysed by adenosylcobinamide kinase / adenosylcobinamide-phosphate guanylyltransferase: cobU.
* Alternative to steps 3-4: Adenosyl cobyrinate hexaamide <=> Adenosyl cobinamide phosphate. Adenosyl cobyrinate hexaamide + D-1-Aminopropan-2-ol O-phosphate + ATP <=> Adenosyl cobinamide phosphate + ADP + Orthophosphate (R06529, EC 6.3.1.10). Catalysed by cobalamin biosynthesis protein CobC: FFM53_023895; adenosylcobinamide-phosphate synthase: FFM53_023900.
5) Adenosyl cobinamide phosphate <=> Adenosine-GDP-cobinamide. Adenosyl cobinamide phosphate + GTP <=> Adenosine-GDP-cobinamide + Diphosphate (R05222, EC 2.7.7.62). Catalysed by adenosylcobinamide kinase / adenosylcobinamide-phosphate guanylyltransferase: cobU.
6) New starting compound: Dimethylbenzimidazole <=> N1-(5-Phospho-alpha-D-ribosyl)-5,6-dimethylbenzimidazole. Nicotinate D-ribonucleotide + Dimethylbenzimidazole <=> Nicotinate + N1-(5-Phospho-alpha-D-ribosyl)-5,6-dimethylbenzimidazole + H+ (R04148, EC 2.4.2.21). Catalysed by nicotinate-nucleotide--dimethylbenzimidazole phosphoribosyltransferase: cobT (FFM53_024115).
7) N1-(5-Phospho-alpha-D-ribosyl)-5,6-dimethylbenzimidazole <=> alpha-Ribazole. Reaction R04594. No gene is listed for this step.
8) Adenosine-GDP-cobinamide + alpha-Ribazole <=> Cobamide coenzyme. Cobamide coenzyme + GMP <=> Adenosine-GDP-cobinamide + alpha-Ribazole (R05223, EC 2.7.8.26). Catalysed by adenosylcobinamide-GDP ribazoletransferase: FFM53_024110.

## Riboflavin biosynthesis, plants and bacteria, GTP => riboflavin/FMN/FAD (module M00125, partly present)
1) GTP <=> 2,5-Diamino-6-(5-phospho-D-ribosylamino)pyrimidin-4(3H)-one. GTP + 4 H2O <=> Formate + 2,5-Diamino-6-(5-phospho-D-ribosylamino)pyrimidin-4(3H)-one + 2 Orthophosphate (R00425, EC 3.5.4.25). Catalysed by 3,4-dihydroxy 2-butanone 4-phosphate synthase / GTP cyclohydrolase II: ribB (FFM53_008190).
2) 2,5-Diamino-6-(5-phospho-D-ribosylamino)pyrimidin-4(3H)-one <=> 5-Amino-6-(5'-phosphoribosylamino)uracil. 2,5-Diamino-6-(5-phospho-D-ribosylamino)pyrimidin-4(3H)-one + H2O <=> 5-Amino-6-(5'-phosphoribosylamino)uracil + Ammonia (R03459, EC 3.5.4.26). Catalysed by diaminohydroxyphosphoribosylaminopyrimidine deaminase / 5-amino-6-(5-phosphoribosylamino)uracil reductase: ribD (FFM53_004890).
3) 5-Amino-6-(5'-phosphoribosylamino)uracil <=> 5-Amino-6-(5'-phospho-D-ribitylamino)uracil. 5-Amino-6-(5'-phospho-D-ribitylamino)uracil + NADP+ <=> 5-Amino-6-(5'-phosphoribosylamino)uracil + NADPH + H+ (R03458, EC 1.1.1.193). Catalysed by diaminohydroxyphosphoribosylaminopyrimidine deaminase / 5-amino-6-(5-phosphoribosylamino)uracil reductase: ribD.
4) 5-Amino-6-(5'-phospho-D-ribitylamino)uracil <=> 5-Amino-6-(1-D-ribitylamino)uracil. Reaction R07280. No gene is listed for this step.
5) New starting compound: D-Ribulose 5-phosphate <=> L-3,4-Dihydroxybutan-2-one 4-phosphate. D-Ribulose 5-phosphate <=> L-3,4-Dihydroxybutan-2-one 4-phosphate + Formate (R07281, EC 4.1.99.12). Catalysed by 3,4-dihydroxy 2-butanone 4-phosphate synthase: ribB (FFM53_024395); 3,4-dihydroxy 2-butanone 4-phosphate synthase / GTP cyclohydrolase II: ribB.
6) 5-Amino-6-(1-D-ribitylamino)uracil + L-3,4-Dihydroxybutan-2-one 4-phosphate <=> 6,7-Dimethyl-8-(D-ribityl)lumazine. 5-Amino-6-(1-D-ribitylamino)uracil + L-3,4-Dihydroxybutan-2-one 4-phosphate <=> 6,7-Dimethyl-8-(D-ribityl)lumazine + 2 H2O + Orthophosphate (R04457, EC 2.5.1.78). Catalysed by 6,7-dimethyl-8-ribityllumazine synthase: FFM53_004835, FFM53_022165.
7) 6,7-Dimethyl-8-(D-ribityl)lumazine <=> Riboflavin. 2 6,7-Dimethyl-8-(D-ribityl)lumazine <=> Riboflavin + 5-Amino-6-(1-D-ribitylamino)uracil (R00066, EC 2.5.1.9). Catalysed by riboflavin synthase: FFM53_004885.
8) Riboflavin <=> FMN. ATP + Riboflavin <=> ADP + FMN (R00549, EC 2.7.1.26). Catalysed by riboflavin kinase / FMN adenylyltransferase: FFM53_008730.
9) FMN <=> FAD. ATP + FMN <=> Diphosphate + FAD (R00161, EC 2.7.7.2). Catalysed by riboflavin kinase / FMN adenylyltransferase: FFM53_008730.

## KDO2-lipid A biosynthesis, Raetz pathway, LpxL-LpxM type (module M00060, partly present)
1) UDP-N-acetyl-alpha-D-glucosamine <=> UDP-3-O-(3-hydroxytetradecanoyl)-N-acetylglucosamine. (3R)-3-Hydroxytetradecanoyl-[acyl-carrier protein] + UDP-N-acetyl-alpha-D-glucosamine <=> Acyl-carrier protein + UDP-3-O-(3-hydroxytetradecanoyl)-N-acetylglucosamine (R04567, EC 2.3.1.129). Catalysed by UDP-N-acetylglucosamine acyltransferase: lpxA (FFM53_002355).
2) UDP-3-O-(3-hydroxytetradecanoyl)-N-acetylglucosamine <=> UDP-3-O-(3-hydroxytetradecanoyl)-D-glucosamine. UDP-3-O-(3-hydroxytetradecanoyl)-N-acetylglucosamine + H2O <=> UDP-3-O-(3-hydroxytetradecanoyl)-D-glucosamine + Acetate (R04587, EC 3.5.1.108). Catalysed by UDP-3-O-[3-hydroxymyristoyl] N-acetylglucosamine deacetylase: FFM53_020920.
3) UDP-3-O-(3-hydroxytetradecanoyl)-D-glucosamine <=> UDP-2,3-bis(3-hydroxytetradecanoyl)glucosamine. UDP-3-O-(3-hydroxytetradecanoyl)-D-glucosamine + (3R)-3-Hydroxytetradecanoyl-[acyl-carrier protein] <=> UDP-2,3-bis(3-hydroxytetradecanoyl)glucosamine + Acyl-carrier protein (R04550, EC 2.3.1.191). Catalysed by UDP-3-O-[3-hydroxymyristoyl] glucosamine N-acyltransferase: lpxD (FFM53_002365).
4) UDP-2,3-bis(3-hydroxytetradecanoyl)glucosamine <=> Lipid X. UDP-2,3-bis(3-hydroxytetradecanoyl)glucosamine + H2O <=> UMP + Lipid X (R04549, EC 3.6.1.54). Catalysed by UDP-2,3-diacylglucosamine hydrolase: FFM53_002350.
5) UDP-2,3-bis(3-hydroxytetradecanoyl)glucosamine + Lipid X <=> Lipid A disaccharide. UDP-2,3-bis(3-hydroxytetradecanoyl)glucosamine + Lipid X <=> UDP + Lipid A disaccharide (R04606, EC 2.4.1.182). Catalysed by lipid-A-disaccharide synthase: lpxB (FFM53_002345).
6) Lipid A disaccharide <=> 2,3,2'3'-Tetrakis(3-hydroxytetradecanoyl)-D-glucosaminyl-1,6-beta-D-glucosamine 1,4'-bisphosphate. ATP + Lipid A disaccharide <=> ADP + 2,3,2'3'-Tetrakis(3-hydroxytetradecanoyl)-D-glucosaminyl-1,6-beta-D-glucosamine 1,4'-bisphosphate (R04657, EC 2.7.1.130). Catalysed by tetraacyldisaccharide 4'-kinase: FFM53_008640.
7) 2,3,2'3'-Tetrakis(3-hydroxytetradecanoyl)-D-glucosaminyl-1,6-beta-D-glucosamine 1,4'-bisphosphate <=> 3-Deoxy-D-manno-octulosonyl-lipid IV(A). 2,3,2'3'-Tetrakis(3-hydroxytetradecanoyl)-D-glucosaminyl-1,6-beta-D-glucosamine 1,4'-bisphosphate + CMP-3-deoxy-D-manno-octulosonate <=> 3-Deoxy-D-manno-octulosonyl-lipid IV(A) + CMP (R04658, EC 2.4.99.12). Catalysed by 3-deoxy-D-manno-octulosonic-acid transferase: waaA (FFM53_008650).
8) 3-Deoxy-D-manno-octulosonyl-lipid IV(A) <=> KDO2-lipid IVA. 3-Deoxy-D-manno-octulosonyl-lipid IV(A) + CMP-3-deoxy-D-manno-octulosonate <=> KDO2-lipid IVA + CMP (R05074, EC 2.4.99.13). Catalysed by 3-deoxy-D-manno-octulosonic-acid transferase: waaA.
9) KDO2-lipid IVA <=> Lauroyl-KDO2-lipid IV(A). Reaction R05146. No gene is listed for this step.
10) Lauroyl-KDO2-lipid IV(A) <=> KDO2-lipid A. Reaction R05075. No gene is listed for this step.

## C5 isoprenoid biosynthesis, non-mevalonate pathway (module M00096, partly present)
1) D-Glyceraldehyde 3-phosphate + Pyruvate <=> 1-Deoxy-D-xylulose 5-phosphate. Pyruvate + D-Glyceraldehyde 3-phosphate <=> 1-Deoxy-D-xylulose 5-phosphate + CO2 (R05636, EC 2.2.1.7). Catalysed by 1-deoxy-D-xylulose-5-phosphate synthase: dxs (FFM53_008285).
2) 1-Deoxy-D-xylulose 5-phosphate <=> 2-C-Methyl-D-erythritol 4-phosphate. 2-C-Methyl-D-erythritol 4-phosphate + NADP+ <=> 1-Deoxy-D-xylulose 5-phosphate + NADPH + H+ (R05688, EC 1.1.1.267). Catalysed by 1-deoxy-D-xylulose-5-phosphate reductoisomerase: FFM53_015145.
3) 2-C-Methyl-D-erythritol 4-phosphate <=> 4-(Cytidine 5'-diphospho)-2-C-methyl-D-erythritol. 2-C-Methyl-D-erythritol 4-phosphate + CTP <=> 4-(Cytidine 5'-diphospho)-2-C-methyl-D-erythritol + Diphosphate (R05633, EC 2.7.7.60). Catalysed by 2-C-methyl-D-erythritol 4-phosphate cytidylyltransferase / 2-C-methyl-D-erythritol 2,4-cyclodiphosphate synthase: FFM53_002240.
4) 4-(Cytidine 5'-diphospho)-2-C-methyl-D-erythritol <=> 2-Phospho-4-(cytidine 5'-diphospho)-2-C-methyl-D-erythritol. 4-(Cytidine 5'-diphospho)-2-C-methyl-D-erythritol + ATP <=> 2-Phospho-4-(cytidine 5'-diphospho)-2-C-methyl-D-erythritol + ADP (R05634, EC 2.7.1.148). Catalysed by 4-diphosphocytidyl-2-C-methyl-D-erythritol kinase: FFM53_008490.
5) 2-Phospho-4-(cytidine 5'-diphospho)-2-C-methyl-D-erythritol <=> 2-C-Methyl-D-erythritol 2,4-cyclodiphosphate. 2-Phospho-4-(cytidine 5'-diphospho)-2-C-methyl-D-erythritol <=> 2-C-Methyl-D-erythritol 2,4-cyclodiphosphate + CMP (R05637, EC 4.6.1.12). Catalysed by 2-C-methyl-D-erythritol 4-phosphate cytidylyltransferase / 2-C-methyl-D-erythritol 2,4-cyclodiphosphate synthase: FFM53_002240.
6) 2-C-Methyl-D-erythritol 2,4-cyclodiphosphate <=> 1-Hydroxy-2-methyl-2-butenyl 4-diphosphate. 2-C-Methyl-D-erythritol 2,4-cyclodiphosphate + 2 Reduced ferredoxin <=> 1-Hydroxy-2-methyl-2-butenyl 4-diphosphate + H2O + 2 Oxidized ferredoxin (R08689, EC 1.17.7.1). Catalysed by (E)-4-hydroxy-3-methylbut-2-enyl-diphosphate synthase: ispG (FFM53_013840). Alternatively: 1-Hydroxy-2-methyl-2-butenyl 4-diphosphate + H2O + Oxidized flavodoxin <=> 2-C-Methyl-D-erythritol 2,4-cyclodiphosphate + Reduced flavodoxin (R10859, EC 1.17.7.3). Catalysed by (E)-4-hydroxy-3-methylbut-2-enyl-diphosphate synthase: ispG.
7) 1-Hydroxy-2-methyl-2-butenyl 4-diphosphate <=> Isopentenyl diphosphate. 1-Hydroxy-2-methyl-2-butenyl 4-diphosphate + 2 Reduced ferredoxin + 2 H+ <=> Isopentenyl diphosphate + 2 Oxidized ferredoxin + H2O (R05884, EC 1.17.7.4). Catalysed by 4-hydroxy-3-methylbut-2-en-1-yl diphosphate reductase: ispH (FFM53_008065).
8) Isopentenyl diphosphate <=> Dimethylallyl diphosphate. Reaction R01123. No gene is listed for this step.

## Pimeloyl-ACP biosynthesis, BioC-BioH pathway, malonyl-ACP => pimeloyl-ACP (module M00572, partly present)
1) Malonyl-[acyl-carrier protein] <=> Malonyl-[acp] methyl ester. Reaction R09543. No gene is listed for this step.
2) Malonyl-[acp] methyl ester <=> 3-Ketoglutaryl-[acp] methyl ester. Malonyl-[acp] methyl ester + Malonyl-[acyl-carrier protein] <=> 3-Ketoglutaryl-[acp] methyl ester + CO2 + Acyl-carrier protein (R10115, EC 2.3.1.179, 2.3.1.41). Catalysed by 3-oxoacyl-[acyl-carrier-protein] synthase I: fabB; 3-oxoacyl-[acyl-carrier-protein] synthase II: fabF, FFM53_023930, FFM53_023935.
3) 3-Ketoglutaryl-[acp] methyl ester <=> 3-Hydroxyglutaryl-[acp] methyl ester. 3-Ketoglutaryl-[acp] methyl ester + NADPH + H+ <=> 3-Hydroxyglutaryl-[acp] methyl ester + NADP+ (R10116, EC 1.1.1.100). Catalysed by 3-oxoacyl-[acyl-carrier protein] reductase: fabG, FFM53_005755, FFM53_007385, FFM53_010820, FFM53_015025, FFM53_017070, FFM53_017745, FFM53_018115, FFM53_025870, FFM53_027475, FFM53_028255, FFM53_028260, FFM53_029685, FFM53_031765, FFM53_034090.
4) 3-Hydroxyglutaryl-[acp] methyl ester <=> Enoylglutaryl-[acp] methyl ester. 3-Hydroxyglutaryl-[acp] methyl ester <=> Enoylglutaryl-[acp] methyl ester + H2O (R10117, EC 4.2.1.59). Catalysed by 3-hydroxyacyl-[acyl-carrier-protein] dehydratase: fabZ, FFM53_006145, FFM53_023925.
5) Enoylglutaryl-[acp] methyl ester <=> Glutaryl-[acp] methyl ester. Enoylglutaryl-[acp] methyl ester + NADPH + H+ <=> Glutaryl-[acp] methyl ester + NADP+ (R10118, EC 1.3.1.10). Catalysed by enoyl-[acyl-carrier protein] reductase I: fabI.
6) Glutaryl-[acp] methyl ester <=> 3-Ketopimeloyl-[acp] methyl ester. Glutaryl-[acp] methyl ester + Malonyl-[acyl-carrier protein] <=> 3-Ketopimeloyl-[acp] methyl ester + CO2 + Acyl-carrier protein (R10119, EC 2.3.1.179, 2.3.1.41). Catalysed by 3-oxoacyl-[acyl-carrier-protein] synthase I: fabB; 3-oxoacyl-[acyl-carrier-protein] synthase II: fabF, FFM53_023930, FFM53_023935.
7) 3-Ketopimeloyl-[acp] methyl ester <=> 3-Hydroxypimeloyl-[acp] methyl ester. 3-Ketopimeloyl-[acp] methyl ester + NADPH + H+ <=> 3-Hydroxypimeloyl-[acp] methyl ester + NADP+ (R10120, EC 1.1.1.100). Catalysed by 3-oxoacyl-[acyl-carrier protein] reductase: fabG, FFM53_005755, FFM53_007385, FFM53_010820, FFM53_015025, FFM53_017070, FFM53_017745, FFM53_018115, FFM53_025870, FFM53_027475, FFM53_028255, FFM53_028260, FFM53_029685, FFM53_031765, FFM53_034090.
8) 3-Hydroxypimeloyl-[acp] methyl ester <=> Enoylpimeloyl-[acp] methyl ester. 3-Hydroxypimeloyl-[acp] methyl ester <=> Enoylpimeloyl-[acp] methyl ester + H2O (R10121, EC 4.2.1.59). Catalysed by 3-hydroxyacyl-[acyl-carrier-protein] dehydratase: fabZ, FFM53_006145, FFM53_023925.
9) Enoylpimeloyl-[acp] methyl ester <=> Pimeloyl-[acyl-carrier protein] methyl ester. Enoylpimeloyl-[acp] methyl ester + NADPH + H+ <=> Pimeloyl-[acyl-carrier protein] methyl ester + NADP+ (R10122, EC 1.3.1.10). Catalysed by enoyl-[acyl-carrier protein] reductase I: fabI.
10) Pimeloyl-[acyl-carrier protein] methyl ester <=> Pimeloyl-[acyl-carrier protein]. Reaction R09725. No gene is listed for this step.

## Leucine degradation, leucine => acetoacetate + acetyl-CoA (module M00036, partly present)
1) L-Leucine <=> 4-Methyl-2-oxopentanoate. L-Leucine + 2-Oxoglutarate <=> 4-Methyl-2-oxopentanoate + L-Glutamate (R01090, EC 2.6.1.42). Catalysed by branched-chain amino acid aminotransferase: FFM53_006440, FFM53_021905.
2) 4-Methyl-2-oxopentanoate + Enzyme N6-(lipoyl)lysine => [Dihydrolipoyllysine-residue (2-methylpropanoyl)transferase] S-(3-methylbutanoyl)dihydrolipoyllysine. 4-Methyl-2-oxopentanoate + Thiamin diphosphate <=> 3-Methyl-1-hydroxybutyl-ThPP + CO2 (R07601, EC 1.2.4.4). Catalysed by 2-oxoisovalerate dehydrogenase E1 component subunit alpha: FFM53_035450; 2-oxoisovalerate dehydrogenase E1 component subunit beta: FFM53_035455; 2-oxoisovalerate dehydrogenase E1 component: FFM53_032185. Then: 3-Methyl-1-hydroxybutyl-ThPP + Enzyme N6-(lipoyl)lysine <=> [Dihydrolipoyllysine-residue (2-methylpropanoyl)transferase] S-(3-methylbutanoyl)dihydrolipoyllysine + Thiamin diphosphate (R07602, EC 1.2.4.4). Catalysed by 2-oxoisovalerate dehydrogenase E1 component subunit alpha: FFM53_035450; 2-oxoisovalerate dehydrogenase E1 component subunit beta: FFM53_035455; 2-oxoisovalerate dehydrogenase E1 component: FFM53_032185.
3) [Dihydrolipoyllysine-residue (2-methylpropanoyl)transferase] S-(3-methylbutanoyl)dihydrolipoyllysine <=> 3-Methylbutanoyl-CoA + Enzyme N6-(dihydrolipoyl)lysine. 3-Methylbutanoyl-CoA + Enzyme N6-(dihydrolipoyl)lysine <=> CoA + [Dihydrolipoyllysine-residue (2-methylpropanoyl)transferase] S-(3-methylbutanoyl)dihydrolipoyllysine (R04097, EC 2.3.1.168). Catalysed by 2-oxoisovalerate dehydrogenase E2 component (dihydrolipoyl transacylase): FFM53_035460.
4) Enzyme N6-(dihydrolipoyl)lysine <=> Enzyme N6-(lipoyl)lysine. Reaction R07618 (lpdA, FFM53_014870), as in step 6 of module M00009.
5) From the product of step 3: 3-Methylbutanoyl-CoA <=> 3-Methylcrotonyl-CoA. 3-Methylbutanoyl-CoA + FAD <=> 3-Methylcrotonyl-CoA + FADH2 (R04095, EC 1.3.8.4, 1.3.8.7). Catalysed by acyl-CoA dehydrogenase: FFM53_014015, FFM53_035775; isovaleryl-CoA dehydrogenase: FFM53_035425.
